One subsystem of S1SBMLmodel (Benjamin-Reyes-S/MitoCore-curation-workflow), a genome-scale metabolic model of Homo sapiens: 36 reactions and 31 genes.

1. PROtm Unknown amino acid carrier - L-Proline
   L-Proline [cytosol] ⇌ L-Proline [mitochondrion]
   Genes: unknown gene

2. r1436 Unknown amino acid carrier - L-Methionine
   L-Methionine [cytosol] ⇌ L-Methionine [mitochondrion]
   Genes: unknown gene

3. r1455 Unknown amino acid carrier - L-Phenylalanine
   L-Phenylalanine [cytosol] ⇌ L-Phenylalanine [mitochondrion]
   Genes: unknown gene

4. TRPtm MitoCore Unknown amino acid carrier - L-Tryptophan
   L-Tryptophan [cytosol] ⇌ L-Tryptophan [mitochondrion]
   Genes: unknown gene

5. ILEt5m Unknown amino acid carrier - L-Isoleucine
   L-Isoleucine [cytosol] ⇌ L-Isoleucine [mitochondrion]
   Genes: unknown gene

6. LEUt5m Unknown amino acid carrier - L-Leucine
   L-Leucine [cytosol] ⇌ L-Leucine [mitochondrion]
   Genes: unknown gene

7. r1434 Unknown amino acid carrier - L-Alanine
   L-Alanine [cytosol] ⇌ L-Alanine [mitochondrion]
   Genes: unknown gene

8. r1440 Unknown amino acid carrier - L-Threonine
   L-Threonine [cytosol] ⇌ L-Threonine [mitochondrion]
   Genes: unknown gene

9. BALAtmr Beta-alanine reversible mitochondrial transport (diffusion)
   beta-Alanine [cytosol] ⇌ beta-Alanine [mitochondrion]
   Genes: unknown gene

10. PPAtmB MitoCore Propanoate mitochondrial transport
   Propanoate [cytosol] + 0.82 Proton Motive Force [mitochondrion] ⇌ Propanoate [mitochondrion] + 0.82 Proton Motive Force [cytosol]
   Genes: unknown gene

11. FORt2mB MitoCore Formate mitochondrial transport
   Formate [mitochondrion] + 0.82 Proton Motive Force [cytosol] ⇌ Formate [cytosol] + 0.82 Proton Motive Force [mitochondrion]
   Genes: unknown gene

12. r0962B MitoCore Folate mitochondrial transport
   Folate [cytosol] + 0.82 Proton Motive Force [mitochondrion] ⇌ Folate [mitochondrion] + 0.82 Proton Motive Force [cytosol]
   Genes: unknown gene

13. FUMtmB MitoCore Fumarate transport
   Fumarate [mitochondrion] + 1.64 Proton Motive Force [cytosol] → Fumarate [cytosol] + 1.64 Proton Motive Force [mitochondrion]
   Genes: SLC25A10

14. FUMtmB MitoCore Fumarate transport
   Fumarate [cytosol] + 1.64 Proton Motive Force [mitochondrion] → Fumarate [mitochondrion] + 1.64 Proton Motive Force [cytosol]
   Genes: SLC25A10 Closed in the default model.

15. BHBtmB MitoCore (R)-3-Hydroxybutanoate mitochondrial transport
   (R)-3-Hydroxybutanoate [mitochondrion] + 0.82 Proton Motive Force [cytosol] → (R)-3-Hydroxybutanoate [cytosol] + 0.82 Proton Motive Force [mitochondrion]
   Genes: SLC16A8 or SLC16A6 or SLC16A7 or SLC16A3 or SLC16A1 or SLC16A4 or SLC16A5

16. BHBtmB MitoCore (R)-3-Hydroxybutanoate mitochondrial transport
   (R)-3-Hydroxybutanoate [cytosol] + 0.82 Proton Motive Force [mitochondrion] → (R)-3-Hydroxybutanoate [mitochondrion] + 0.82 Proton Motive Force [cytosol]
   Genes: SLC16A8 or SLC16A6 or SLC16A7 or SLC16A3 or SLC16A1 or SLC16A4 or SLC16A5

17. BUTt2mB MitoCore Butyrate mitochondrial transport
   Butanoic acid [mitochondrion] + 0.82 Proton Motive Force [cytosol] → Butanoic acid [cytosol] + 0.82 Proton Motive Force [mitochondrion]
   Genes: SLC16A1

18. BUTt2mB MitoCore Butyrate mitochondrial transport
   Butanoic acid [cytosol] + 0.82 Proton Motive Force [mitochondrion] → Butanoic acid [mitochondrion] + 0.82 Proton Motive Force [cytosol]
   Genes: SLC16A1

19. CHLtmB MitoCore Choline mitochondrial transport
   Choline [cytosol] + 0.82 Proton Motive Force [cytosol] → Choline [mitochondrion] + 0.82 Proton Motive Force [mitochondrion]
   Genes: SLC44A1 or SLC22A2 or SLC44A2 or SLC44A5 or SLC44A3 or SLC22A1 or SLC22A5 or SLC44A4

20. CHLtmB MitoCore Choline mitochondrial transport
   Choline [mitochondrion] + 0.82 Proton Motive Force [mitochondrion] → Choline [cytosol] + 0.82 Proton Motive Force [cytosol]
   Genes: SLC44A1 or SLC22A2 or SLC44A2 or SLC44A5 or SLC44A3 or SLC22A1 or SLC22A5 or SLC44A4

21. ASNtm Unknown amino acid carrier - L-Asparagine
   L-Asparagine [cytosol] → L-Asparagine [mitochondrion]
   Genes: (SLC7A8 and SLC3A2) or SLC7A2 or SLC7A5 or SLC36A1 or SLC7A1 or SLC43A1 or SLC7A7 or SLC7A3 or SLC43A2

22. ASNtm Unknown amino acid carrier - L-Asparagine
   L-Asparagine [mitochondrion] → L-Asparagine [cytosol]
   Genes: (SLC7A8 and SLC3A2) or SLC7A2 or SLC7A5 or SLC36A1 or SLC7A1 or SLC43A1 or SLC7A7 or SLC7A3 or SLC43A2

23. GLNtm Unknown amino acid carrier - L-Glutamine
   L-Glutamine [cytosol] → L-Glutamine [mitochondrion]
   Genes: (SLC7A8 and SLC3A2) or SLC7A2 or SLC7A5 or SLC36A1 or SLC7A1 or SLC43A1 or SLC7A7 or SLC7A3 or SLC43A2

24. GLNtm Unknown amino acid carrier - L-Glutamine
   L-Glutamine [mitochondrion] → L-Glutamine [cytosol]
   Genes: (SLC7A8 and SLC3A2) or SLC7A2 or SLC7A5 or SLC36A1 or SLC7A1 or SLC43A1 or SLC7A7 or SLC7A3 or SLC43A2

25. r1078 Unknown amino acid carrier - L-Tyrosine
   L-Tyrosine [cytosol] → L-Tyrosine [mitochondrion]
   Genes: (SLC7A8 and SLC3A2) or SLC7A2 or SLC7A5 or SLC16A10 or SLC36A1 or SLC7A1 or SLC43A1 or SLC7A7 or SLC7A3 or SLC43A2

26. r1078 Unknown amino acid carrier - L-Tyrosine
   L-Tyrosine [mitochondrion] → L-Tyrosine [cytosol]
   Genes: (SLC7A8 and SLC3A2) or SLC7A2 or SLC7A5 or SLC16A10 or SLC36A1 or SLC7A1 or SLC43A1 or SLC7A7 or SLC7A3 or SLC43A2

27. GLYtm Unknown amino acid carrier - Glycine
   Glycine [cytosol] → Glycine [mitochondrion]
   Genes: SLC25A38

28. GLYtm Unknown amino acid carrier - Glycine
   Glycine [mitochondrion] → Glycine [cytosol]
   Genes: SLC25A38

29. VALt5m Unknown amino acid carrier - L-Valine
   L-Valine [cytosol] → L-Valine [mitochondrion]
   Genes: (SLC7A8 and SLC3A2) or SLC7A2 or SLC7A5 or SLC36A1 or SLC7A1 or SLC43A1 or SLC7A7 or SLC7A3 or SLC43A2

30. VALt5m Unknown amino acid carrier - L-Valine
   L-Valine [mitochondrion] → L-Valine [cytosol]
   Genes: (SLC7A8 and SLC3A2) or SLC7A2 or SLC7A5 or SLC36A1 or SLC7A1 or SLC43A1 or SLC7A7 or SLC7A3 or SLC43A2

31. r1435 Unknown amino acid carrier - L-Serine
   L-Serine [cytosol] → L-Serine [mitochondrion]
   Genes: (SLC7A8 and SLC3A2) or SLC7A2 or SLC7A5 or SLC36A1 or SLC7A10 or SLC7A1 or SLC43A1 or SLC7A7 or SLC7A3 or SLC43A2

32. r1435 Unknown amino acid carrier - L-Serine
   L-Serine [mitochondrion] → L-Serine [cytosol]
   Genes: (SLC7A8 and SLC3A2) or SLC7A2 or SLC7A5 or SLC36A1 or SLC7A10 or SLC7A1 or SLC43A1 or SLC7A7 or SLC7A3 or SLC43A2

33. UREAtm Urea transport
   Urea [cytosol] → Urea [mitochondrion]
   Genes: AQP9

34. UREAtm Urea transport
   Urea [mitochondrion] → Urea [cytosol]
   Genes: AQP9

35. r1437 Unknown amino acid carrier - L-Cysteine, EC 2.6.1.1
   L-Cysteine [cytosol] + 4.96919e-06 Pseudo-metabolite of protein ENSG00000125166 [sMOMENT] + 0.000236126 prot_pool pseudometabolite for unmeasured proteins [autoPACMEN] → L-Cysteine [mitochondrion]
   Genes: GOT2

36. r1437 Unknown amino acid carrier - L-Cysteine, EC 2.6.1.1
   L-Cysteine [mitochondrion] + 4.96919e-06 Pseudo-metabolite of protein ENSG00000125166 [sMOMENT] + 0.000236126 prot_pool pseudometabolite for unmeasured proteins [autoPACMEN] → L-Cysteine [cytosol]
   Genes: GOT2

Subsystem: Mitochondrial transporters - uncharacterised